Nicotinate and nicotinamide metabolism in Thermodesulfobacterium commune DSM 2178
Subsystem of KBase model GCF_000734015.1, a genome-scale metabolic model of Thermodesulfobacterium commune DSM 2178. It holds 10 reactions and 7 genes.
The model file names no subsystems; reactions are grouped by the subsystem or pathway that their identifiers have in BiGG, VMH, KEGG or MetaCyc, so a group may be only a fragment of its pathway.

reaction | equation | compartment | EC | gene rule | PMID
N-Ribosylnicotinamide:orthophosphate ribosyltransferase | Phosphate + N-Ribosylnicotinamide <-> H+ + Nicotinamide + Ribose 1-phosphate | cytosol | 2.4.2.1 | HL41_RS04290 | -
Nicotinate D-ribonucleoside:orthophosphate ribosyltransferase | Phosphate + Nicotinate D-ribonucleoside <-> H+ + Niacin + Ribose 1-phosphate | cytosol | 2.4.2.1 | HL41_RS04290 | -
Nicotinate D-ribonucleotide:diphosphate phosphoribosyltransferase | PRPP + Niacin -> PPi + Nicotinate ribonucleotide | cytosol | 2.4.2.11 | - | -
ATP:nicotinamide-nucleotide adenylyltransferase | ATP + Nicotinate ribonucleotide <-> PPi + Deamido-NAD | cytosol | 2.7.7.1, 2.7.7.18 | HL41_RS06245 | -
Deamido-NAD+:L-glutamine amido-ligase (AMP-forming) | H2O + ATP + L-Glutamine + Deamido-NAD -> NAD + PPi + AMP + L-Glutamate + 2 H+ | cytosol | 6.3.5.1 | HL41_RS03825 | -
deamido-NAD+:ammonia ligase (AMP-forming) | ATP + NH3 + Deamido-NAD -> NAD + PPi + AMP + 2 H+ | cytosol | 6.3.1.5, 6.3.5.1 | HL41_RS03825 | -
ATP:NAD+ 2'-phosphotransferase | ATP + NAD <-> NADP + ADP + H+ | cytosol | 2.7.1.23 | HL41_RS06500 | -
L-aspartate:oxygen oxidoreductase | O2 + L-Aspartate -> H2O2 + H+ + Iminoaspartate | cytosol | 1.4.3.16 | HL41_RS00630 | -
glycerone phosphate:iminosuccinate alkyltransferase (cyclizing) | Glycerone-phosphate + Iminoaspartate -> 2 H2O + Phosphate + Quinolinate | cytosol | 2.5.1.72 | HL41_RS00265 | -
Nicotinate-nucleotide:pyrophosphate phosphoribosyltransferase (carboxylating) | H+ + PRPP + Quinolinate -> CO2 + PPi + Nicotinate ribonucleotide | cytosol | 2.4.2.19 | HL41_RS01115 | -

Genes: HL41_RS00265, HL41_RS03825, HL41_RS01115, HL41_RS06245, HL41_RS04290, HL41_RS06500, HL41_RS00630